# Cardiolipin Biosynthesis CL(22:6(4Z,7Z,10Z,13Z,16Z,19Z)/16:1(9Z)/22:6(4Z,7Z,10Z,13Z,16Z,19Z)/18:1(11Z)) (SMP0072586, PW073602)

Organism: Mus musculus
Category: Metabolic

## Summary
Cardiolipin (CL) is an important component of the inner mitochondrial membrane where it constitutes about 20% of the total lipid composition. It is essential for the optimal function of numerous enzymes that are involved in mitochondrial energy metabolism (Wikipedia). Cardiolipin biosynthesis occurs mainly in the mitochondria, but there also exists an alternative synthesis route for CDP-diacylglycerol that takes place in the endoplasmic reticulum. This second route may supplement this pathway. All membrane-localized enzymes are coloured dark green in the image. First, dihydroxyacetone phosphate (or glycerone phosphate) from glycolysis is used by the cytosolic enzyme glycerol-3-phosphate dehydrogenase [NAD(+)] to synthesize sn-glycerol 3-phosphate. Second, the mitochondrial outer membrane enzyme glycerol-3-phosphate acyltransferase esterifies an acyl-group to the sn-1 position of sn-glycerol 3-phosphate to form 1-acyl-sn-glycerol 3-phosphate (lysophosphatidic acid or LPA). Third, the enzyme 1-acyl-sn-glycerol-3-phosphate acyltransferase converts LPA into phosphatidic acid (PA or 1,2-diacyl-sn-glycerol 3-phosphate) by esterifying an acyl-group to the sn-2 position of the glycerol backbone. PA is then transferred to the inner mitochondrial membrane to continue cardiolipin synthesis. Fourth, magnesium-dependent phosphatidate cytidylyltransferase catalyzes the conversion of PA into CDP-diacylglycerol. Fifth, CDP-diacylglycerol--glycerol-3-phosphate 3-phosphatidyltransferase synthesizes phosphatidylglycerophosphate (PGP). Sixth, phosphatidylglycerophosphatase and protein-tyrosine phosphatase dephosphorylates PGP to form phosphatidylglycerol (PG). Last, cardiolipin synthase catalyzes the synthesis of cardiolipin by transferring a phosphatidyl group from a second CDP-diacylglycerol to PG. It requires a divalent metal cation cofactor.

## Steps
1. NADH + Dihydroxyacetone phosphate + Hydrogen Ion => NAD + Glycerol 3-phosphate; catalysed by Glycerol-3-phosphate dehydrogenase [NAD(+)], cytoplasmic (Gpd1)
2. Docosahexaenoyl-CoA + Glycerol 3-phosphate => Coenzyme A + LPA(22:6(4Z,7Z,10Z,13Z,16Z,19Z)/0:0); catalysed by Glycerol-3-phosphate acyltransferase 1, mitochondrial (Gpam)
3. LPA(22:6(4Z,7Z,10Z,13Z,16Z,19Z)/0:0) + Palmitoleyl-CoA => Coenzyme A + PA(22:6(4Z,7Z,10Z,13Z,16Z,19Z)/16:1(9Z)); catalysed by 1-acyl-sn-glycerol-3-phosphate acyltransferase epsilon (Agpat5)
4. Transport: PA(22:6(4Z,7Z,10Z,13Z,16Z,19Z)/16:1(9Z)) [Mitochondrial Outer Membrane] => PA(22:6(4Z,7Z,10Z,13Z,16Z,19Z)/16:1(9Z)) [Mitochondrial Inner Membrane]
5. Cytidine triphosphate + PA(22:6(4Z,7Z,10Z,13Z,16Z,19Z)/16:1(9Z)) => Pyrophosphate + CDP-DG(22:6(4Z,7Z,10Z,13Z,16Z,19Z)/16:1(9Z)); catalysed by Phosphatidate cytidylyltransferase 2 (Cds2); EC 2.7.7.41
6. Glycerol 3-phosphate + CDP-DG(22:6(4Z,7Z,10Z,13Z,16Z,19Z)/16:1(9Z)) => Cytidine monophosphate + PGP(22:6(4Z,7Z,10Z,13Z,16Z,19Z)/16:1(9Z)); catalysed by CDP-diacylglycerol--glycerol-3-phosphate 3-phosphatidyltransferase, mitochondrial (Pgs1); EC 2.7.8.5
7. PGP(22:6(4Z,7Z,10Z,13Z,16Z,19Z)/16:1(9Z)) + Water => PG(22:6(4Z,7Z,10Z,13Z,16Z,19Z)/16:1(9Z)) + Phosphate; catalysed by Phosphatidylglycerophosphatase and protein-tyrosine phosphatase 1 (Ptpmt1)
8. PG(22:6(4Z,7Z,10Z,13Z,16Z,19Z)/16:1(9Z)) + CDP-DG(22:6(4Z,7Z,10Z,13Z,16Z,19Z)/18:1(11Z)) => Cytidine monophosphate + CL(22:6(4Z,7Z,10Z,13Z,16Z,19Z)/16:1(9Z)/22:6(4Z,7Z,10Z,13Z,16Z,19Z)/18:1(11Z)); catalysed by Cardiolipin synthase (CMP-forming) (Crls1)

## Linked pathways
Glycolysis via Dihydroxyacetone phosphate

## Proteins
Glycerol-3-phosphate acyltransferase 1, mitochondrial (Gpam, Q61586); Phosphatidylglycerophosphatase and protein-tyrosine phosphatase 1 (Ptpmt1, Q66GT5); CDP-diacylglycerol--glycerol-3-phosphate 3-phosphatidyltransferase, mitochondrial (Pgs1, Q8BHF7); Phosphatidate cytidylyltransferase 2 (Cds2, Q99L43); 1-acyl-sn-glycerol-3-phosphate acyltransferase epsilon (Agpat5, Q9D1E8); Cardiolipin synthase (CMP-forming) (Crls1, Q80ZM8); Glycerol-3-phosphate dehydrogenase [NAD(+)], cytoplasmic (Gpd1, P13707)

## Metabolites
CDP-DG(22:6(4Z,7Z,10Z,13Z,16Z,19Z)/16:1(9Z)); CDP-DG(22:6(4Z,7Z,10Z,13Z,16Z,19Z)/18:1(11Z)); CL(22:6(4Z,7Z,10Z,13Z,16Z,19Z)/16:1(9Z)/22:6(4Z,7Z,10Z,13Z,16Z,19Z)/18:1(11Z)); Coenzyme A; Cytidine monophosphate; Cytidine triphosphate; Dihydroxyacetone phosphate; Docosahexaenoyl-CoA; Glycerol 3-phosphate; Hydrogen Ion; LPA(22:6(4Z,7Z,10Z,13Z,16Z,19Z)/0:0); NAD; NADH; PA(22:6(4Z,7Z,10Z,13Z,16Z,19Z)/16:1(9Z)); PG(22:6(4Z,7Z,10Z,13Z,16Z,19Z)/16:1(9Z)); PGP(22:6(4Z,7Z,10Z,13Z,16Z,19Z)/16:1(9Z)); Palmitoleyl-CoA; Phosphate; Pyrophosphate; Water